Lactobacillus parabuchneri DSM 5707 = NBRC 107865 (Tjmoutinho/Lactobacillus): Pyruvate metabolism
Organism: Lentilactobacillus parabuchneri DSM 5707 = NBRC 107865
12 reactions and 17 genes.
The model file names no subsystems; reactions are grouped by the subsystem or pathway that their identifiers have in BiGG, VMH, KEGG or MetaCyc, so a group may be only a fragment of its pathway.

reaction | equation | compartment | EC | gene rule | PMID
rxn00146_c: (R)-Lactate:ferricytochrome-c 2-oxidoreductase | 2 Cytochrome c3+ + D-Lactate <=> Pyruvate + 2 H+ + 2 Cytochrome c2+ | cytosol | 1.1.2.4 | 1423784_._4_._peg_._196 or 1423784_._4_._peg_._706 | -
rxn00152_c: Pyruvate:oxygen 2-oxidoreductase (phosphorylating) | O2 + Phosphate + Pyruvate + H+ => CO2 + H2O2 + Acetylphosphate | cytosol | 1.2.3.3 | 1423784_._4_._peg_._66 or 1423784_._4_._peg_._819 | -
rxn00230_c: diphosphate:acetate phosphotransferase | PPi + Acetate <=> Phosphate + Acetylphosphate | cytosol | 2.7.2.12 | 1423784_._4_._peg_._1745 or 1423784_._4_._peg_._890 | -
rxn00500_c: (R)-Lactate:NAD+ oxidoreductase | NAD + D-Lactate <=> NADH + Pyruvate + H+ | cytosol | 1.1.1.28 | (1423784_._4_._peg_._196 or 1423784_._4_._peg_._706) or (1423784_._4_._peg_._196 or 1423784_._4_._peg_._706) | -
rxn00145_c: (S)-Lactate:ferricytochrome-c 2-oxidoreductase | 2 Cytochrome c3+ + L-Lactate <=> Pyruvate + 2 H+ + 2 Cytochrome c2+ | cytosol | 1.1.2.3 | 1423784_._4_._peg_._2439 or 1423784_._4_._peg_._711 or 1423784_._4_._peg_._714 | -
rxn00151_c: ATP:pyruvate,phosphate phosphotransferase | ATP + Phosphate + Pyruvate <=> PPi + AMP + Phosphoenolpyruvate + 2 H+ | cytosol | 2.7.9.1 | 1423784_._4_._peg_._1429 | -
rxn00251_c: phosphate:oxaloacetate carboxy-lyase (adding phosphate;phosphoenolpyruvate-forming) | Phosphate + Oxaloacetate + H+ <=> H2O + CO2 + Phosphoenolpyruvate | cytosol | 4.1.1.31 | 1423784_._4_._peg_._52 | -
rxn00162_c: oxaloacetate carboxy-lyase (pyruvate-forming) | Oxaloacetate + H+ => CO2 + Pyruvate | cytosol | 1.1.1.38, 1.1.1.40, 4.1.1.112 | 1423784_._4_._peg_._296 | -
rxn01053_c: (S)-lactaldehyde:NAD+ oxidoreductase | H2O + NAD + L-Lactaldehyde <=> NADH + 2 H+ + L-Lactate | cytosol | 1.2.1.-, 1.2.1.21, 1.2.1.22 | 1423784_._4_._peg_._41 | -
rxn00542_c: (S)-lactate acetaldehyde-lyase (formate-forming) | L-Lactate <=> Formate + Acetaldehyde | cytosol | 4.1.2.36 | 1423784_._4_._peg_._1216 or 1423784_._4_._peg_._1626 | -
rxn00159_c: (S)-malate:NAD+ oxidoreductase (decarboxylating) | NAD + L-Malate => NADH + CO2 + Pyruvate | cytosol | 1.1.1.38, 1.1.1.39 | 1423784_._4_._peg_._1035 | -
rxn01834_c: (R)-S-Lactoylglutathione methylglyoxal-lyase (isomerizing) | (R)-S-Lactoylglutathione <=> GSH + 2-Oxopropanal | cytosol | 4.4.1.5 | 1423784_._4_._peg_._1004 | -

Genes: 1423784_._4_._peg_._66, 1423784_._4_._peg_._819, 1423784_._4_._peg_._196, 1423784_._4_._peg_._706, 1423784_._4_._peg_._52, 1423784_._4_._peg_._296, 1423784_._4_._peg_._2439, 1423784_._4_._peg_._711, 1423784_._4_._peg_._714, 1423784_._4_._peg_._41, 1423784_._4_._peg_._1429, 1423784_._4_._peg_._1035, 1423784_._4_._peg_._1745, 1423784_._4_._peg_._890, 1423784_._4_._peg_._1216, 1423784_._4_._peg_._1626, 1423784_._4_._peg_._1004